Path2Models BMID000000140532: Phenylpropanoid biosynthesis
Organism: Beijerinckia indica subsp. indica (strain ATCC 9039 / DSM 1715 / NCIB 8712)
3 reactions and 1 gene.
The model assigns no subsystems; reactions are grouped by the KEGG pathway of their KEGG reaction, so a group may be only a fragment of its pathway. Arrows are two-way because the pipeline did not curate directions.

reaction | equation | compartment | EC | gene rule | PMID
Donor:hydrogen-peroxide oxidoreductase | 4-hydroxycinnamyl alcohol ⇌ p-hydroxyphenyl lignin | intracellular | 1.11.1.21, 1.11.1.7 | Bind_0973 | -
Donor:hydrogen-peroxide oxidoreductase | coniferol ⇌ guaiacyl lignin | intracellular | 1.11.1.21, 1.11.1.7 | Bind_0973 | -
Donor:hydrogen-peroxide oxidoreductase | sinapyl alcohol ⇌ syringal lignin | intracellular | 1.11.1.21, 1.11.1.7 | Bind_0973 | -